One subsystem of Gut microbiome atlas model msp_0745, a genome-scale metabolic model of Lachnospiraceae bacterium UBA7096 (metagenomic species pangenome msp_0745): 7 reactions.
The model file names no subsystems; reactions are grouped by the subsystem or pathway that their identifiers have in BiGG, VMH, KEGG or MetaCyc, so a group may be only a fragment of its pathway.

reaction | equation | compartment | EC | gene rule | PMID
UDPglucose 4-epimerase | UDP-glucose ⇌ UDP-galactose | cytosol | 5.1.3.2 | - | -
UDP-D-galactopyranose furanomutase | UDP-galactose ⇌ UDP-D-galacto-1,4-furanose | cytosol | 5.4.99.9 | - | -
alpha-D-Glucoside glucohydrolase | H2O + Sucrose → D-Glucose + D-Fructose | cytosol | 3.2.1.20, 3.2.1.26, 3.2.1.48 | - | -
ATP:D-tagatose-6-phosphate 1-phosphotransferase | ATP + D-Tagatose 6-phosphate → ADP + D-Tagatose 1,6-biphosphate | cytosol | 2.7.1.11, 2.7.1.144, 2.7.1.145, 2.7.1.56 | - | -
ITP:D-Tagatose 6-phosphate 1-phosphotransferase | ITP + D-Tagatose 6-phosphate ⇌ IDP + D-Tagatose 1,6-biphosphate | cytosol | 2.7.1.11 | - | -
CTP:D-Tagatose 6-phosphate 1-phosphotransferase | CTP + D-Tagatose 6-phosphate → CDP + D-Tagatose 1,6-biphosphate | cytosol | 2.7.1.11 | - | -
UTP:D-Tagatose 6-phosphate 1-phosphotransferase | UTP + D-Tagatose 6-phosphate → UDP + D-Tagatose 1,6-biphosphate | cytosol | 2.7.1.11 | - | -

Subsystem: Galactose metabolism